dTDP-L-rhamnose biosynthesis in an organism or community that the file does not name
Subsystem of 1_base (AuReMe/MeneVal), a genome-scale metabolic model of an organism or community that the file does not name. It holds 4 reactions and 6 genes.

1. dTDP-6-deoxy-L-mannose:NADP+ 4-oxidoreductase
   dTDP-β-L-rhamnose + NADP+ <-> dTDP-4-dehydro-β-L-rhamnose + NADPH + H+  (cytosol)
   Genes: (c4417) or (c1001)

2. Glucose-1-phosphate thymidylyltransferase
   dTTP + H+ + α-D-glucopyranose 1-phosphate -> dTDP-α-D-glucose + diphosphate  (cytosol)
   Genes: (c4709) or (c2489)

3. dTDP-glucose 4,6-dehydratase
   dTDP-α-D-glucose -> H2O + dTDP-4-dehydro-6-deoxy-α-D-glucopyranose  (cytosol)
   Genes: c4708

4. dTDP-4-dehydro-6-deoxy-D-glucose 3,5-epimerase
   dTDP-4-dehydro-6-deoxy-α-D-glucopyranose -> dTDP-4-dehydro-β-L-rhamnose  (cytosol)
   Genes: c2570

Genes: c2570, c4417, c1001, c4708, c4709, c2489